Organism: Homo sapiens
Category: Metabolite Pathway / Metabolic

Summary:
A triglyceride (TG, triacylglycerol, TAG, or triacylglyceride) is an ester derived from glycerol and three fatty acids. Triglycerides are the main constituents of body fat in humans and other animals, as well as vegetable fat. They are also present in the blood to enable the bidirectional transference of adipose fat and blood glucose from the liver, and are a major component of human skin oils. (Wikipedia) De novo biosynthesis of triglycerides is also known as the phosphatidic acid pathway, and it is mainly associated with the liver and adipose tissue. All membrane-localized enzymes are coloured dark green in the image. First, dihydroxyacetone phosphate (or glycerone phosphate) from glycolysis is used by the cytosolic enzyme glycerol-3-phosphate dehydrogenase [NAD(+)] to synthesize sn-glycerol 3-phosphate. Second, the mitochondrial outer membrane enzyme glycerol-3-phosphate acyltransferase esterifies an acyl-group to the sn-1 position of sn-glycerol 3-phosphate to form 1-acyl-sn-glycerol 3-phosphate (lysophosphatidic acid or LPA). The next three steps are localized to the endoplasmic reticulum membrane. The enzyme 1-acyl-sn-glycerol-3-phosphate acyltransferase converts LPA into phosphatidic acid (1,2-diacyl-sn-glycerol 3-phosphate) by esterifying an acyl-group to the sn-2 position of the glycerol backbone. Next, magnesium-dependent phosphatidate phosphatase catalyzes the conversion of phosphatidic acid into diacylglycerol. Last, the enzyme diacylglycerol O-acyltransferase synthesizes triacylglycerol from diacylglycerol and a fatty acyl-CoA.

Steps:
1. NADH + Dihydroxyacetone phosphate + Hydrogen Ion => NAD + Glycerol 3-phosphate; catalysed by Glycerol-3-phosphate dehydrogenase [NAD(+)], cytoplasmic (GPD1)
2. Pentadecanoyl-CoA + Glycerol 3-phosphate => Coenzyme A + LPA(15:0/0:0); catalysed by Glycerol-3-phosphate acyltransferase 1, mitochondrial (GPAM)
3. Docosahexaenoyl-CoA + LPA(15:0/0:0) => Coenzyme A + PA(15:0/22:6(4Z,7Z,10Z,13Z,16Z,19Z)); catalysed by 1-acyl-sn-glycerol-3-phosphate acyltransferase alpha (AGPAT1)
4. Water + PA(15:0/22:6(4Z,7Z,10Z,13Z,16Z,19Z)) => DG(15:0/22:6(4Z,7Z,10Z,13Z,16Z,19Z)/0:0) + Phosphate; catalysed by Phosphatidate phosphatase LPIN1 (LPIN1)
5. DG(15:0/22:6(4Z,7Z,10Z,13Z,16Z,19Z)/0:0) + Docosanoyl-CoA => Coenzyme A + TG(15:0/22:6(4Z,7Z,10Z,13Z,16Z,19Z)/22:0); catalysed by Diacylglycerol O-acyltransferase 1 (DGAT1)

Linked pathways:
Glycolysis via Dihydroxyacetone phosphate

Proteins:
Glycerol-3-phosphate acyltransferase 1, mitochondrial (GPAM, Q9HCL2); Glycerol-3-phosphate dehydrogenase [NAD(+)], cytoplasmic (GPD1, P21695); 1-acyl-sn-glycerol-3-phosphate acyltransferase alpha (AGPAT1, Q99943); Diacylglycerol O-acyltransferase 1 (DGAT1, O75907); Phosphatidate phosphatase LPIN1 (LPIN1, Q14693)

Metabolites:
Coenzyme A; DG(15:0/22:6(4Z,7Z,10Z,13Z,16Z,19Z)/0:0); Dihydroxyacetone phosphate; Docosahexaenoyl-CoA; Docosanoyl-CoA; Glycerol 3-phosphate; Hydrogen Ion; LPA(15:0/0:0); NAD; NADH; PA(15:0/22:6(4Z,7Z,10Z,13Z,16Z,19Z)); Pentadecanoyl-CoA; Phosphate; TG(15:0/22:6(4Z,7Z,10Z,13Z,16Z,19Z)/22:0); Water

References:
PMID 18238778, PMID 21873652, PMID 16214399, PMID 8944226, PMID 24549054, PMID 7772607, PMID 14702039, PMID 17974005

Pathway: De Novo Triacylglycerol Biosynthesis TG(15:0/22:6(4Z,7Z,10Z,13Z,16Z,19Z)/22:0) (SMP0017592, PW018467)